# Cardiolipin Biosynthesis CL(16:0/16:0/18:1(11Z)/18:3(6Z,9Z,12Z)) (SMP0080902, PW081918)

Organism: Arabidopsis thaliana
Category: Metabolite Pathway / Metabolic

## Description
Cardiolipin (CL) is an important component of the inner mitochondrial membrane, and it is essential for the optimal function of numerous enzymes that are involved in mitochondrial energy metabolism (Wikipedia). Cardiolipin biosynthesis occurs mainly in the mitochondria. All membrane-localized enzymes are coloured dark green in the image. First, dihydroxyacetone phosphate (or glycerone phosphate) from glycolysis is used by the chloroplastic enzyme glycerol-3-phosphate dehydrogenase [NAD(+)] to synthesize sn-glycerol 3-phosphate. Second, the mitochondrial enzyme glycerol-3-phosphate acyltransferase esterifies an acyl-group to the sn-1 position of sn-glycerol 3-phosphate to form 1-acyl-sn-glycerol 3-phosphate (lysophosphatidic acid or LPA). Third, the enzyme 1-acyl-sn-glycerol-3-phosphate acyltransferase converts LPA into phosphatidic acid (PA or 1,2-diacyl-sn-glycerol 3-phosphate) by esterifying an acyl-group to the sn-2 position of the glycerol backbone. PA is then transferred to the inner mitochondrial membrane to continue cardiolipin synthesis. Fourth, magnesium-dependent phosphatidate cytidylyltransferase catalyzes the conversion of PA into CDP-diacylglycerol. Fifth, CDP-diacylglycerol--glycerol-3-phosphate 3-phosphatidyltransferase synthesizes phosphatidylglycerophosphate (PGP). Sixth, phosphatidylglycerophosphatase and protein-tyrosine phosphatase dephosphorylates PGP to form phosphatidylglycerol (PG). Last, cardiolipin synthase catalyzes the synthesis of cardiolipin by transferring a phosphatidyl group from a second CDP-diacylglycerol to PG. It requires a divalent metal cation cofactor.

## Proteins
Cardiolipin synthase (CMP-forming), mitochondrial (CLS, Q93YW7); Phosphatidate cytidylyltransferase 1 (CDS1, O04928); 1-acyl-sn-glycerol-3-phosphate acyltransferase 3 (LPAT3, Q9SYC8); Putative dual specificity protein phosphatase DSP8 (AT2G35680, Q9ZQP1); glycerol-3-phosphate acyltransferase 1 (GPAT1, Q9SHJ5); CDP-diacylglycerol--glycerol-3-phosphate 3-phosphatidyltransferase 1, chloroplastic (PGP1, O80952); Glycerol-3-phosphate dehydrogenase [NAD(+)] 1, chloroplastic (DHAPRD, Q9SCX9)

## Metabolites
CDP-DG(16:0/16:0); CDP-DG(18:1(11Z)/18:3(6Z,9Z,12Z)); CL(16:0/16:0/18:1(11Z)/18:3(6Z,9Z,12Z)); Coenzyme A; Cytidine monophosphate; Cytidine triphosphate; Dihydroxyacetone phosphate; Glycerol 3-phosphate; Hydrogen Ion; LPA(16:0/0:0); NAD; NADH; PA(16:0/16:0); PG(16:0/16:0); PGP(16:0/16:0); Palmityl-CoA; Phosphate; Pyrophosphate; Water

## Reactions and transport
1. NADH + Dihydroxyacetone phosphate + Hydrogen Ion => NAD + Glycerol 3-phosphate; catalyst: Glycerol-3-phosphate dehydrogenase [NAD(+)], chloroplastic (DHAPRD)
2. Palmityl-CoA + Glycerol 3-phosphate => Coenzyme A + LPA(16:0/0:0); catalyst: glycerol-3-phosphate acyltransferase 1 (GPAT1)
3. Palmityl-CoA + LPA(16:0/0:0) => Coenzyme A + PA(16:0/16:0); catalyst: 1-acyl-sn-glycerol-3-phosphate acyltransferase 3 (LPAT3)
4. Transport: PA(16:0/16:0) [Mitochondrial Outer Membrane] => PA(16:0/16:0) [Mitochondrial Inner Membrane]
5. Cytidine triphosphate + PA(16:0/16:0) => Pyrophosphate + CDP-DG(16:0/16:0); catalyst: Phosphatidate cytidylyltransferase 1 (CDS1); EC 2.7.7.41
6. Glycerol 3-phosphate + CDP-DG(16:0/16:0) => Cytidine monophosphate + PGP(16:0/16:0); catalyst: CDP-diacylglycerol--glycerol-3-phosphate 3-phosphatidyltransferase 1, chloroplastic (PGP1); EC 2.7.8.5
7. Water + PGP(16:0/16:0) => PG(16:0/16:0) + Phosphate; catalyst: Putative dual specificity protein phosphatase DSP8 (AT2G35680)
8. PG(16:0/16:0) + CDP-DG(18:1(11Z)/18:3(6Z,9Z,12Z)) => CL(16:0/16:0/18:1(11Z)/18:3(6Z,9Z,12Z)) + Cytidine monophosphate; catalyst: Cardiolipin synthase (CMP-forming), mitochondrial (CLS)

## Linked pathways
Glycolysis via Dihydroxyacetone phosphate

## References
PMID 22409430, PMID 22303259, PMID 9628582, PMID 27862469, PMID 14593172, PMID 12897259, PMID 11130712, PMID 14993207, PMID 9085581, PMID 12068104, PMID 10617197